One subsystem of Model Exported from COBRA Toolbox (emilpaulitz/PCM), a genome-scale metabolic model of Arabidopsis thaliana: 7 reactions and 6 genes.

- 2 H+, proton + Chorismate <-> Isochorismate in the chloroplast. chorismate hydroxymutase (EC 5.4.4.2), encoded by ICS2 or EDS16. Rhea 18985, 18986; KEGG R01717; MetaNetX MNXR100784.
- alpha-Ketoglutarate, 2-Oxoglutarate + 2 H+, proton + Isochorismate -> CO2, carbon dioxide + 2-Succinyl-5-enolpyruvyl-6-hydroxy-3-cyclohexene-1-carboxylate in the chloroplast. 2-succinyl-5-enolpyruvyl-6-hydroxy-3-cyclohexene-1-carboxylate synthase (EC 2.2.1.9), encoded by At1g68890/At1g68900. Rhea 25593, 25594; KEGG R08165; MetaNetX MNXR146404. Imported from aragem model, gpr from Uniprot
- 2-Succinyl-5-enolpyruvyl-6-hydroxy-3-cyclohexene-1-carboxylate -> Pyruvate + H+, proton + (1R,6R)-6-Hydroxy-2-succinylcyclohexa-2,4-diene-1-carboxylate in the chloroplast. 2-succinyl-6-hydroxy-2,4-cyclohexadiene-1-carboxylate synthase (EC 4.2.99.20), encoded by At1g68890/At1g68900. Rhea 25597, 25598; KEGG R08166; MetaNetX MNXR150168. Imported from aragem model, gpr from Uniprot
- Adenosine 5-triphosphate + CoA + 3 H+, proton + 2-Succinylbenzoate -> Diphosphate, Pyrophosphate + Adenosine 5-monophosphate + 2-Succinylbenzoyl-CoA in the chloroplast. O-succinylbenzoate:CoA ligase (AMP-forming) (EC 6.2.1.26), encoded by AAE14. Rhea 17009, 17010; KEGG R04030; MetaNetX MNXR146487. Imported from aragem model, gpr from Uniprot
- 2-Succinylbenzoyl-CoA -> H2O, water + 1,4-Dihydroxy-2-naphthoyl-CoA in the chloroplast. 4-(2-carboxyphenyl)-4-oxobutanoyl-CoA dehydratase (cyclizing) (EC 4.1.3.36), encoded by GRMZM2G060156_T01.CDS or GRMZM2G060156_T02.CDS. Rhea 26562, 26563; KEGG R07263; MetaNetX MNXR110946. Evidence and GPR from Uniprot or BRENDA
- H2O, water + 1,4-Dihydroxy-2-naphthoyl-CoA <-> CoA + 4 H+, proton + 1,4-Dihydroxy-2-naphthoate in the chloroplast. 1,4-dihydroxy-2-naphthoyl-CoA hydrolase (EC 3.1.2.28), encoded by unknown gene. Rhea 26309, 26310; KEGG R07262; MetaNetX MNXR159798.
- (1R,6R)-6-Hydroxy-2-succinylcyclohexa-2,4-diene-1-carboxylate -> H2O, water + 2-Succinylbenzoate in the chloroplast. (1R,6R)-6-hydroxy-2-succinylcyclohexa-2,4-diene-1-carboxylate hydrolyase (2-succinylbenzoate-forming) (EC 4.2.1.113), encoded by At1g68890/At1g68900. Rhea 10196, 10197; KEGG R04031; MetaNetX MNXR148517. Imported from aragem model, gpr from Uniprot

Genes: ICS2, EDS16, At1g68890/At1g68900, AAE14, GRMZM2G060156_T01.CDS, GRMZM2G060156_T02.CDS

Subsystem: MetaCyc:2-carboxy-1,4-naphthoquinol biosynthesis